Lactobacillus reuteri strain KLR1004 (Tjmoutinho/Lactobacillus): Exchange and demand reactions
Organism: Limosilactobacillus reuteri
80 reactions.

Boundary reactions, extracellular, both ways: H+; L-methionine R-oxide; Pb; Glycine; Salicin; Cd2+; GLUM; D-Fructose; H2O; L-Glutamate; Na+; Cu2+; L-Arabinose; D-Mannitol; GLCN; NH3; L-Arginine; Ornithine; Fe2+; Maltose; Glycerol; Phosphate; L-Methionine; Zn2+; D-Glucose; Sucrose; Dulcose; D-Serine; L-Serine; Xylose; D-Methionine; N-Acetyl-D-glucosamine; Ursin; XAN; Riboflavin; Sorbitol; D-Alanine; Galactose; Mg; L-Malate; D-Mannose; L-Lysine; fe3; Mn2+; Co2+; L-Methionine S-oxide; Cl-; 2-Oxoglutarate; Hg2+; TRHL; HYXN; BIOT; O2; Uracil; L-Glutamine; K+; Thiamin; CELB; CO2; Guanosine; S-Ribosylhomocysteine; L-Tryptophan; L-Histidine; L-Valine; L-Phenylalanine; L-Leucine; L-Tyrosine; ocdca; Oxidized glutathione; CoA; 4-Hydroxybenzoate; Menaquinone 7; NADP; L-Isoleucine; Sulfate; Spermidine; Ca2+; Heme; Folate.

Boundary reactions, cytosol, both ways: Biomass.